One subsystem of AGORA2 Bacteroides dorei ERR2230082, a genome-scale metabolic model of Bacteroides dorei ERR2230082, version 2.01: 10 reactions and 9 genes.

1. acyl-carrier protein synthase, EC 2.7.8.7
   apoprotein + Coenzyme A -> acyl carrier protein + proton + adenosine 3,5-bismonophosphate(4-)  (cytosol)

2. 3-methyl-2-oxobutanoate hydroxymethyltransferase, EC 2.1.2.11
   3-methyl-2-oxobutanoate + Water + 5,10-Methylenetetrahydrofolate -> 2-Dehydropantoate + 5,6,7,8-Tetrahydrofolate  (cytosol)
   Genes: ERR2230082.contigs.RAST.CDS.1935

3. 2 dehydropantoate 2 reductase, EC 1.1.1.169
   2-Dehydropantoate + proton + Nicotinamide adenine dinucleotide phosphate - reduced <-> Nicotinamide adenine dinucleotide phosphate + (R)-Pantoate  (cytosol)
   Genes: ERR2230082.contigs.RAST.CDS.3133 or ERR2230082.contigs.RAST.CDS.977

4. pantothenate synthase, EC 6.3.2.1
   beta-alanine + ATP + (R)-Pantoate -> AMP + proton + (R)-Pantothenate + Diphosphate  (cytosol)
   Genes: ERR2230082.contigs.RAST.CDS.604

5. Pantothenate Kinase, EC 2.7.1.33
   ATP + (R)-Pantothenate -> D-4-Phosphopantothenate + ADP + proton  (cytosol)
   Genes: ERR2230082.contigs.RAST.CDS.3123 or ERR2230082.contigs.RAST.CDS.2025

6. Phosphopantothenate-Cysteine Ligase, EC 6.3.2.-, 6.3.2.5
   D-4-Phosphopantothenate + ATP + L-cysteine -> N-((R)-4-Phosphopantothenoyl)-L-cysteine + AMP + proton + Diphosphate  (cytosol)
   Genes: ERR2230082.contigs.RAST.CDS.598

7. Phosphopantothenoylcysteine Decarboxylase, EC 4.1.1.36
   N-((R)-4-Phosphopantothenoyl)-L-cysteine + proton -> Carbon dioxide + Pantetheine 4-phosphate  (cytosol)
   Genes: ERR2230082.contigs.RAST.CDS.598 and ERR2230082.contigs.RAST.CDS.598

8. Phosphopantetheine Adenylyltransferase (Ec 2.7.7.3)
   ATP + proton + Pantetheine 4-phosphate -> Dephospho-CoA + Diphosphate  (cytosol)
   Genes: ERR2230082.contigs.RAST.CDS.1013

9. Dephospho Coenzyme A Kinase, EC 2.7.1.24
   ATP + Dephospho-CoA -> ADP + Coenzyme A + proton  (cytosol)
   Genes: ERR2230082.contigs.RAST.CDS.2043

10. (R)-4-Phosphopantothenate:L-Cysteine Ligase Ec:6.3.2.5
   D-4-Phosphopantothenate + CTP + L-cysteine -> N-((R)-4-Phosphopantothenoyl)-L-cysteine + CMP + proton + Diphosphate  (cytosol)
   Genes: ERR2230082.contigs.RAST.CDS.598

Subsystem: CoA synthesis